One subsystem of EMBL GEMs Vibrio campbellii ATCC BAA 1116 ATCC BAA 1116 BB120, a genome-scale metabolic model of Vibrio campbellii ATCC BAA 1116 ATCC BAA 1116 BB120: 12 reactions and 29 genes.
The model file names no subsystems; reactions are grouped by the subsystem or pathway that their identifiers have in BiGG, VMH, KEGG or MetaCyc, so a group may be only a fragment of its pathway.

reaction | equation | compartment | EC | gene rule | PMID
Alanyl aminopeptidase (cys-gly) | Cys-Gly + H2O → L-Cysteine + Glycine | cytosol | 3.4.13.18 | WP_010648061.1 or WP_012127087.1 or WP_012127089.1 or WP_012127153.1 or WP_012128018.1 | -
Cysteine Desulfhydrase | L-Cysteine + H2O → Hydrogen sulfide + Ammonium + Pyruvate | cytosol | 4.4.1.8 | WP_012128296.1 or WP_041853507.1 | -
Cysteine synthase | O-Acetyl-L-serine + Hydrogen sulfide → Acetate + L-Cysteine + H+ | cytosol | 2.5.1.65 | WP_012127235.1 or WP_012127334.1 | -
Cysteine desulfurase | L-Cysteine → L-Alanine + Sulfur | cytosol | - | WP_012127087.1 | -
Sulfate adenyltransferase | ATP + GTP + H2O + Sulfate → Adenosine 5'-phosphosulfate + GDP + Phosphate + Diphosphate | cytosol | 2.7.7.4 | tuf [WP_005438393_1] or (cysD [WP_005430587_1] and cysN [WP_005528550_1]) | -
Adenylyl-sulfate kinase | Adenosine 5'-phosphosulfate + ATP → ADP + H+ + 3'-Phosphoadenylyl sulfate | cytosol | 2.7.1.25 | WP_012126890.1 or WP_012130066.1 | -
Phosphoadenylyl-sulfate reductase (thioredoxin) | 3'-Phosphoadenylyl sulfate + Reduced thioredoxin → 2 H+ + Adenosine 3',5'-bisphosphate + Sulfite + Oxidized thioredoxin | cytosol | 1.8.4.8 | trxA [WP_004745500_1] or WP_005536432.1 or (trxA [WP_004745500_1] and WP_005536432.1) or (WP_005536432.1 and WP_021018240.1) | -
3',5'-bisphosphate nucleotidase | H2O + Adenosine 3',5'-bisphosphate → AMP + Phosphate | cytosol | 3.1.3.7 | cysQ [WP_005430183_1] | -
Sulfite reductase  NADPH2 | 5 H+ + 3 Nicotinamide adenine dinucleotide phosphate - reduced + Sulfite → 3 H2O + Hydrogen sulfide + 3 Nicotinamide adenine dinucleotide phosphate | cytosol | 1.8.1.2 | mioC [WP_005424936_1] or (WP_011999036.1 and WP_086028336.1) | -
Phosphoadenylyl-sulfate reductase (glutaredoxin) | Glutaredoxin (reduced) + 3'-Phosphoadenylyl sulfate → Glutaredoxin (oxidized) + 2 H+ + Adenosine 3',5'-bisphosphate + Sulfite | cytosol | 1.8.4.8 | C1N50_RS09980 [WP_005428550_1] or WP_005536432.1 or WP_009707292.1 or WP_012126438.1 or (C1N50_RS09980 [WP_005428550_1] and WP_005536432.1) or (WP_005536432.1 and WP_009707292.1) or (WP_005536432.1 and C1N50_RS22375 [WP_012129764_1]) or (WP_005536432.1 and WP_012129926.1) | -
Serine O-acetyltransferase | Acetyl-CoA + L-Serine ⇌ O-Acetyl-L-serine + Coenzyme A | cytosol | 2.3.1.30 | WP_005425016.1 or WP_012126823.1 | -
O-acetyl-L-serine sulfhydrylase | O-Acetyl-L-serine + Thiosulfate → Acetate + S-Sulfo-L-cysteine | cytosol | 2.5.1.47 | WP_005433019.1 | -

Subsystem: Cysteine Metabolism